One subsystem of AGORA2 Lactococcus garvieae Tac2, a genome-scale metabolic model of Lactococcus garvieae Tac2, version 2.01: 18 reactions and 32 genes.
Reactions are grouped by the subsystem they have in other AGORA2 strains.

1. acetate kinase, EC 2.7.2.1
   Acetate + ATP <-> Acetyl phosphate + ADP  (cytoplasm)
   Genes: WP_003133318.1 or C268_RS0103180 or WP_003133320.1 or C268_RS0103185
   MetaNetX MNXR390

2. phosphotransacetylase, EC 2.3.1.8
   Acetyl-CoA + phosphate <-> Acetyl phosphate + CoA  (cytoplasm)
   Genes: pta or C268_RS0110455
   MetaNetX MNXR4502

3. (R)-Acetoin racemase
   (R)-Acetoin <-> (S)-Acetoin  (cytoplasm)
   Genes: C268_RS0109790 or rpe

4. alcohol dehydrogenase (glycerol), EC 1.1.1.1
   D-Glyceraldehyde + H+ + NADH <-> Glycerol + NAD+  (cytoplasm)
   Genes: WP_003133355.1 or C268_RS0109330 or WP_003133786.1 or C268_RS0106665
   MetaNetX MNXR68334

5. S lactate acetaldehyde lyase formate forming
   L-lactate -> Acetaldehyde + Formate  (cytoplasm)
   Genes: C268_RS0107760

6. acetaldehyde dehydrogenase (acetylating), EC 1.2.1.10
   Acetaldehyde + CoA + NAD+ <-> Acetyl-CoA + H+ + NADH  (cytoplasm)
   Genes: C268_RS0106665
   MetaNetX MNXR353

7. Acetyl-CoA:carbon-dioxide ligase (ADP-forming), EC 6.4.1.2
   Acetyl-CoA + Carboxybiotin-carboxyl-carrier protein -> Holocarboxylase (biotin covalent bound to Lys residue of apoC) + Malonyl-CoA  (cytoplasm)
   Genes: C268_RS0104980 and C268_RS0104985
   MetaNetX MNXR48676

8. Pyruvate-flavodoxin oxidoreductase (EC 1.2.7.-), EC 1.2.7.1
   Acetyl-CoA + CO2 + Reduced ferredoxin <-> CoA + Oxidized ferredoxin + H+ + Pyruvate  (cytoplasm)
   Genes: C268_RS0104255
   MetaNetX MNXR84837

9. 2-Hydroxyethylenedicarboxylate carboxy-lyase (pyruvate-forming)
   CO2 + Pyruvate <-> enol-Oxaloacetate + H+  (cytoplasm)
   Genes: I6G86_RS08320

10. 2-aceto-2-hydroxybutanoate synthase, EC 2.2.1.6
   2-Oxobutanoate + H+ + Pyruvate -> (S)-2-Aceto-2-hydroxybutanoate + CO2  (cytoplasm)
   Genes: WP_004257161.1
   MetaNetX MNXR76182

11. pyruvate formate lyase, EC 2.3.1.54
   CoA + Pyruvate -> Acetyl-CoA + Formate  (cytoplasm)
   Genes: C268_RS0109030 or C268_RS0100520
   MetaNetX MNXR4175

12. pyruvate oxidase, EC 1.2.3.3
   H+ + O2 + phosphate + Pyruvate -> Acetyl phosphate + CO2 + Hydrogen peroxide  (cytoplasm)
   Genes: WP_017370991.1 or C268_RS0108260
   MetaNetX MNXR4372

13. L-Lactate dehydrogenase, irreversible
   2 Ferricytochrome c + L-lactate -> 2 Ferrocytochrome C + 2 H+ + Pyruvate  (cytoplasm)
   Genes: I6G86_RS08485 or WP_003133753.1 or C268_RS0104425 or C268_RS0100710 or C268_RS0101460

14. L-Lactate dehydrogenase (ubiquinone), EC 1.1.2.3
   L-lactate + Ubiquinone-8 -> Pyruvate + Ubiquinol-8  (cytoplasm)
   Genes: C268_RS0101460 or WP_003133753.1 or I6G86_RS08485 or C268_RS0104425 or C268_RS0100710
   MetaNetX MNXR55668

15. L-Lactate dehydrogenase (menaquinone), EC 1.1.2.3
   L-lactate + Menaquinone 8 -> Menaquinol 8 + Pyruvate  (cytoplasm)
   Genes: C268_RS0100710 or C268_RS0104425 or WP_003133753.1 or I6G86_RS08485 or C268_RS0101460
   MetaNetX MNXR69304

16. Pyrophosphate:acetate phosphotransferase
   Acetate + Diphosphate -> Acetyl phosphate + phosphate  (cytoplasm)
   Genes: C268_RS0101825 or WP_003133660.1
   MetaNetX MNXR8294

17. Hydroxyacylglutathione Hydrolase, EC 3.1.2.6
   H2O + (R)-S-lactoylglutathionate(1-) -> Reduced glutathione + H+ + D-lactate  (cytoplasm)
   Genes: C268_RS0104090
   Rhea 25248; KEGG R01736; MetaNetX MNXR100353

18. Lactoylglutathione Lyase, EC 4.4.1.5
   Reduced glutathione + methylglyoxal -> (R)-S-lactoylglutathionate(1-)  (cytoplasm)
   Genes: C268_RS0103215 or gloA
   Rhea 19072; KEGG R02530; MetaNetX MNXR100355

Subsystem: Pyruvate metabolism